One subsystem of GintestinalisAssemblageBGS (maureencarey/paradigm), a genome-scale metabolic model of an organism or community that the file does not name: 3 reactions and 1 gene.
The model file names no subsystems; reactions are grouped by the subsystem or pathway that their identifiers have in BiGG, VMH, KEGG or MetaCyc, so a group may be only a fragment of its pathway.

- L-Arginine [extracellular space] + ATP [cytosol] + H2O [cytosol] => ADP [cytosol] + L-Arginine [cytosol] + H+ [cytosol] + Phosphate [cytosol]. L-arginine transport via ABC system (EC 3.6.3.21), encoded by GL50581_2335-t26_1-p1.
- ATP [cytosol] + H2O [cytosol] + L-Threonine [extracellular space] => ADP [cytosol] + H+ [cytosol] + Phosphate [cytosol] + L-Threonine [cytosol]. L-threonine transport via ABC system, no gene assigned.
- ATP [cytosol] + H2O [cytosol] + L-Lysine [extracellular space] => ADP [cytosol] + H+ [cytosol] + L-Lysine [cytosol] + Phosphate [cytosol]. L-lysine transport via ABC system (EC 3.6.3.21), no gene assigned.

Subsystem: ATP-driven transport